One subsystem of lista-GEM (LabFisUFV/lista-GEM), a genome-scale metabolic model of an organism or community that the file does not name: 958 reactions and 207 genes (part 2 of 6).
The model file names no subsystems; reactions are grouped by the subsystem or pathway that their identifiers have in BiGG, VMH, KEGG or MetaCyc, so a group may be only a fragment of its pathway.

- S-adenosyl-L-methionine [cytoplasm] ⇌ S-adenosyl-L-methionine [mitochondrion]. S-adenosyl-L-methionine transport, encoded by ODQ75490.1. Included by getModelFromHomology
- S-adenosyl-L-methionine [cytoplasm] ⇌ S-adenosyl-L-methionine [endoplasmic reticulum membrane]. S-adenosyl-L-methionine transport, cytoplasm-ER membrane, no gene assigned. Modeling reaction required for intercellular transport, gene unknown
- H+ [extracellular] + S-methyl-L-methionine [extracellular] → H+ [cytoplasm] + S-methyl-L-methionine [cytoplasm]. S-methylmethionine permease, encoded by ODQ73267.1 or ODQ73268.1 or ODQ73269.1 or ODQ73267.1 or ODQ73268.1 or ODQ73269.1. Included by getModelFromHomology
- H+ [extracellular] + sodium [cytoplasm] ⇌ H+ [cytoplasm] + sodium [extracellular]. sodium proton antiporter, encoded by ODQ75825.1 or ODQ76286.1 or ODQ74160.1 or ODQ74170.1 or ODQ75825.1 or ODQ76286.1. Included by getModelFromHomology
- H+ [cytoplasm] + spermidine [extracellular] ⇌ H+ [extracellular] + spermidine [cytoplasm]. spermidine transport, encoded by ODQ71133.1 or ODQ70744.1 or ODQ72208.1 or ODQ73267.1 or ODQ73268.1 or ODQ73269.1 or ODQ70744.1 or ODQ72208.1 or ODQ73267.1 or ODQ73268.1 or ODQ73269.1 or ODQ68935.1 or ODQ68960.1 or ODQ69123.1 or ODQ69142.1 or ODQ70575.1 or ODQ70577.1 or ODQ71015.1 or ODQ71102.1 or ODQ71623.1 or ODQ72843.1 or ODQ73427.1 or ODQ73595.1 or ODQ74259.1 or ODQ74672.1 or ODQ75408.1 or ODQ75477.1 or ODQ75942.1 or ODQ75959.1 or ODQ76755.1 or ODQ73267.1 or ODQ73268.1 or ODQ73269.1 or ODQ70744.1 or ODQ72208.1 or ODQ73267.1 or ODQ73268.1 or ODQ73269.1 or ODQ70744.1 or ODQ72208.1 or ODQ73267.1 or ODQ73268.1 or ODQ73269.1 or ODQ69142.1 or ODQ70577.1 or ODQ73595.1 or ODQ74259.1 or ODQ74672.1 or ODQ75408.1 or ODQ73267.1 or ODQ73268.1 or ODQ73269.1 or ODQ72208.1 or ODQ71133.1 or ODQ68935.1 or ODQ69142.1 or ODQ70575.1 or ODQ70577.1 or ODQ74259.1 or ODQ75476.1 or ODQ75477.1 or ODQ72208.1 or ODQ73267.1 or ODQ73268.1 or ODQ73269.1 or ODQ68935.1 or ODQ69142.1 or ODQ70575.1 or ODQ71015.1 or ODQ71623.1 or ODQ72843.1 or ODQ73427.1 or ODQ73595.1 or ODQ74259.1 or ODQ74672.1 or ODQ75408.1 or ODQ75476.1 or ODQ75942.1 or ODQ76755.1 or ODQ72208.1 or ODQ73267.1 or ODQ73268.1 or ODQ73269.1 or ODQ72208.1 or ODQ73267.1 or ODQ73268.1 or ODQ73269.1. Included by getModelFromHomology
- H2O [cytoplasm] + spermidine [cytoplasm] + ubiquinone-6 [mitochondrion] → 4-aminobutanal [cytoplasm] + trimethylenediamine [cytoplasm] + ubiquinol-6 [mitochondrion]. deoxyhypusine synthase, cytosolic/mitochondrial (EC 2.5.1.46), encoded by ODQ75923.1. Included by getModelFromHomology
- 4-aminobutanal [cytoplasm] ⇌ 4-aminobutanal [mitochondrion]. 4-aminobutanal transport, no gene assigned. Modeling reaction required for intercellular transport, gene unknown
- H+ [vacuole] + spermidine [cytoplasm] ⇌ H+ [cytoplasm] + spermidine [vacuole]. spermidine transport, encoded by ODQ68935.1 or ODQ68960.1 or ODQ69123.1 or ODQ69142.1 or ODQ70575.1 or ODQ70577.1 or ODQ71015.1 or ODQ71102.1 or ODQ71623.1 or ODQ72843.1 or ODQ73427.1 or ODQ73595.1 or ODQ74259.1 or ODQ74672.1 or ODQ75408.1 or ODQ75477.1 or ODQ75942.1 or ODQ75959.1 or ODQ76755.1 or ODQ69142.1 or ODQ70577.1 or ODQ73595.1 or ODQ74259.1 or ODQ74672.1 or ODQ75408.1 or ODQ68935.1 or ODQ69142.1 or ODQ70575.1 or ODQ70577.1 or ODQ74259.1 or ODQ75476.1 or ODQ75477.1 or ODQ68935.1 or ODQ69142.1 or ODQ70575.1 or ODQ71015.1 or ODQ71623.1 or ODQ72843.1 or ODQ73427.1 or ODQ73595.1 or ODQ74259.1 or ODQ74672.1 or ODQ75408.1 or ODQ75476.1 or ODQ75942.1 or ODQ76755.1. Included by getModelFromHomology
- H+ [cytoplasm] + spermine [extracellular] ⇌ H+ [extracellular] + spermine [cytoplasm]. spermine transport, encoded by ODQ68935.1 or ODQ68960.1 or ODQ69123.1 or ODQ69142.1 or ODQ70575.1 or ODQ70577.1 or ODQ71015.1 or ODQ71102.1 or ODQ71623.1 or ODQ72843.1 or ODQ73427.1 or ODQ73595.1 or ODQ74259.1 or ODQ74672.1 or ODQ75408.1 or ODQ75477.1 or ODQ75942.1 or ODQ75959.1 or ODQ76755.1 or ODQ69142.1 or ODQ70577.1 or ODQ73595.1 or ODQ74259.1 or ODQ74672.1 or ODQ75408.1 or ODQ68935.1 or ODQ69142.1 or ODQ70575.1 or ODQ70577.1 or ODQ74259.1 or ODQ75476.1 or ODQ75477.1 or ODQ68935.1 or ODQ69142.1 or ODQ70575.1 or ODQ71015.1 or ODQ71623.1 or ODQ72843.1 or ODQ73427.1 or ODQ73595.1 or ODQ74259.1 or ODQ74672.1 or ODQ75408.1 or ODQ75476.1 or ODQ75942.1 or ODQ76755.1. Included by getModelFromHomology
- H+ [vacuole] + spermine [cytoplasm] ⇌ H+ [cytoplasm] + spermine [vacuole]. spermine transport, encoded by ODQ68935.1 or ODQ68960.1 or ODQ69123.1 or ODQ69142.1 or ODQ70575.1 or ODQ70577.1 or ODQ71015.1 or ODQ71102.1 or ODQ71623.1 or ODQ72843.1 or ODQ73427.1 or ODQ73595.1 or ODQ74259.1 or ODQ74672.1 or ODQ75408.1 or ODQ75477.1 or ODQ75942.1 or ODQ75959.1 or ODQ76755.1 or ODQ69142.1 or ODQ70577.1 or ODQ73595.1 or ODQ74259.1 or ODQ74672.1 or ODQ75408.1 or ODQ68935.1 or ODQ69142.1 or ODQ70575.1 or ODQ70577.1 or ODQ74259.1 or ODQ75476.1 or ODQ75477.1 or ODQ68935.1 or ODQ69142.1 or ODQ70575.1 or ODQ71015.1 or ODQ71623.1 or ODQ72843.1 or ODQ73427.1 or ODQ73595.1 or ODQ74259.1 or ODQ74672.1 or ODQ75408.1 or ODQ75476.1 or ODQ75942.1 or ODQ76755.1. Included by getModelFromHomology
- sulphate [extracellular] → sulphate [cytoplasm]. sulfate uniport, encoded by ODQ75341.1 or ODQ75341.1. Included by getModelFromHomology
- H+ [extracellular] + thiamine [extracellular] → H+ [cytoplasm] + thiamine [cytoplasm]. thiamine transport, encoded by ODQ69447.1 or ODQ69490.1 or ODQ69491.1 or ODQ69492.1 or ODQ69501.1 or ODQ69948.1 or ODQ71741.1 or ODQ71742.1 or ODQ72323.1 or ODQ74075.1 or ODQ74720.1 or ODQ76187.1. Included by getModelFromHomology
- UDP-D-galactose [cytoplasm] → UDP-D-galactose [Golgi]. UDPgalactose transport, encoded by ODQ73229.1. Included by getModelFromHomology
- H+ [extracellular] + uracil [extracellular] → H+ [cytoplasm] + uracil [cytoplasm]. uracil transport, encoded by ODQ75282.1. Included by getModelFromHomology
- 2 H+ [extracellular] + urea [extracellular] ⇌ 2 H+ [cytoplasm] + urea [cytoplasm]. urea transport, encoded by ODQ71133.1 or ODQ71133.1. Included by getModelFromHomology
- H+ [extracellular] + uridine [extracellular] → H+ [cytoplasm] + uridine [cytoplasm]. uridine transport, encoded by ODQ75282.1. Included by getModelFromHomology
- FMN [mitochondrion] + H+ [cytoplasm] + UMP [mitochondrion] + UTP [cytoplasm] → FMN [cytoplasm] + H+ [mitochondrion] + UMP [cytoplasm] + UTP [mitochondrion]. UTP transport, encoded by ODQ73022.1 or ODQ74523.1. Included by getModelFromHomology
- UMP [cytoplasm] ⇌ UMP [nucleus]. UMP transport, no gene assigned. Modeling reaction required for intercellular transport, gene unknown
- 2 H+ [cytoplasm] + UMP [mitochondrion] + UTP [cytoplasm] → 2 H+ [mitochondrion] + UMP [cytoplasm] + UTP [mitochondrion]. UTP/UMP antiport, encoded by ODQ73022.1 or ODQ74523.1. Included by getModelFromHomology
- H2O [extracellular] ⇌ H2O [cytoplasm]. water diffusion, encoded by ODQ70721.1 or ODQ70721.1. Included by getModelFromHomology
- zymosterol [extracellular] ⇌ zymosterol [cell envelope]. zymosterol transport, encoded by ODQ68892.1 or ODQ69081.1 or ODQ70013.1 or ODQ71421.1 or ODQ72086.1 or ODQ72299.1 or ODQ72830.1 or ODQ73363.1. Included by getModelFromHomology
- zymosterol [cell envelope] ⇌ zymosterol [cytoplasm]. zymosterol transport, no gene assigned. Modeling reaction required for intercellular transport, gene unknown
- zymosterol [cytoplasm] ⇌ zymosterol [endoplasmic reticulum membrane]. zymosterol transport, cytoplasm-ER membrane, no gene assigned. Modeling reaction required for intercellular transport, gene unknown
- zymosterol [endoplasmic reticulum membrane] ⇌ zymosterol [lipid particle]. zymosterol transport, ER membrane-lipid particle, no gene assigned. Modeling reaction required for intercellular transport, gene unknown
- D-xylose [extracellular] ⇌ D-xylose [cytoplasm]. D-xylose transport, encoded by ODQ70110.1 or ODQ76830.1 or ODQ68783.1 or ODQ68880.1 or ODQ68974.1 or ODQ69125.1 or ODQ69150.1 or ODQ71056.1 or ODQ71428.1 or ODQ71432.1 or ODQ71437.1 or ODQ71488.1 or ODQ71796.1 or ODQ71818.1 or ODQ71837.1 or ODQ72336.1 or ODQ72387.1 or ODQ73365.1 or ODQ73943.1 or ODQ73958.1 or ODQ75074.1 or ODQ75999.1 or ODQ76141.1 or ODQ73401.1 or ODQ75394.1 or ODQ68945.1 or ODQ70335.1 or ODQ71194.1 or ODQ71403.1 or ODQ72833.1. Included by getModelFromHomology
- D-glucose [cytoplasm] ⇌ D-glucose [vacuole]. glucose transport, vacuolar, encoded by ODQ68801.1 or ODQ71494.1 or ODQ73477.1. Included by getModelFromHomology
- H+ [cytoplasm] + trehalose [cytoplasm] ⇌ H+ [extracellular] + trehalose [extracellular]. trehalose transporter, encoded by ODQ68820.1 or ODQ68844.1 or ODQ69380.1 or ODQ69381.1 or ODQ69472.1 or ODQ69669.1 or ODQ70302.1 or ODQ71398.1 or ODQ71445.1 or ODQ71838.1 or ODQ72903.1 or ODQ73296.1 or ODQ75343.1 or ODQ76067.1 or ODQ76775.1. Included by getModelFromHomology
- NAD [nucleus] + (R)-acetoin [nucleus] ⇌ H+ [cytoplasm] + diacetyl [nucleus] + NADH [nucleus]. Probable diacetyl reductase [(R)-acetoin forming] 2 (EC 1.1.1.303), encoded by ODQ72871.1. Included by getModelFromHomology
- D-fructose [cytoplasm] ⇌ D-fructose [vacuole]. Probable metabolite transport protein YBR241C, encoded by ODQ68801.1 or ODQ71494.1 or ODQ73477.1. Included by getModelFromHomology
- D-galactose [cytoplasm] ⇌ D-galactose [vacuole]. Probable metabolite transport protein YBR241C, encoded by ODQ68801.1 or ODQ71494.1 or ODQ73477.1. Included by getModelFromHomology
- cholesterol [endoplasmic reticulum] ⇌ cholesterol [endoplasmic reticulum membrane]. Probable ATP-dependent permease, encoded by ODQ68892.1 or ODQ69377.1 or ODQ69483.1 or ODQ71421.1 or ODQ73363.1 or ODQ74983.1 or ODQ76136.1. Included by getModelFromHomology
- ATP [cytoplasm] + H2O [cytoplasm] + Mn(2+) [cytoplasm] ⇌ ADP [cytoplasm] + H+ [cytoplasm] + phosphate [cytoplasm] + Mn(2+) [endoplasmic reticulum]. Manganese-transporting ATPase 1 (EC 3.6.3.-), encoded by ODQ69517.1. Included by getModelFromHomology
- Zn(2+) [mitochondrion] ⇌ Zn(2+) [vacuole]. Zinc transporter YKE4, encoded by ODQ72480.1 or ODQ72480.1. Included by getModelFromHomology
- ATP [cytoplasm] + H2O [cytoplasm] + sodium [cytoplasm] → ADP [cytoplasm] + H+ [cytoplasm] + phosphate [cytoplasm] + sodium [extracellular]. Sodium transport ATPase 5 (EC 3.6.3.7), encoded by ODQ70510.1 or ODQ72644.1. Included by getModelFromHomology
- ATP [cytoplasm] + H2O [cytoplasm] + sterols [extracellular] ⇌ ADP [cytoplasm] + H+ [cytoplasm] + phosphate [cytoplasm] + sterols [cytoplasm]. Broad-range acid phosphatase DET1 (EC 3.1.3.-) (Decreased ergosterol transport protein 1), encoded by ODQ68892.1 or ODQ69377.1 or ODQ69483.1 or ODQ71421.1 or ODQ73363.1 or ODQ74983.1 or ODQ76136.1 or ODQ69081.1 or ODQ72299.1 or ODQ76136.1. Included by getModelFromHomology
- H2O [vacuole] + Ca(2+) [cytoplasm] + ATP [vacuole] → H+ [vacuole] + phosphate [vacuole] + Ca(2+) [vacuole] + ADP [vacuole]. Calcium-transporting ATPase 2 (EC 3.6.3.8) (Vacuolar Ca(2+)-ATPase), encoded by ODQ75230.1. Included by getModelFromHomology
- H2O [cytoplasm] + Ca(2+) [cytoplasm] + ATP [vacuole] → H+ [vacuole] + phosphate [vacuole] + Ca(2+) [vacuole] + ADP [vacuole]. Calcium-transporting ATPase 2 (EC 3.6.3.8) (Vacuolar Ca(2+)-ATPase), encoded by ODQ69892.1. Included by getModelFromHomology
- chloride [Golgi] ⇌ chloride [cytoplasm]. Anion/proton exchange transporter GEF1 (CLC protein GEF1) (ClC-A) (ClC-Y1) (Voltage-gated chloride channel) [Cleaved into: GEF1 N-terminal; GEF1 C-terminal], encoded by ODQ72913.1 or ODQ73524.1. Included by getModelFromHomology
- H2O [endoplasmic reticulum membrane] + ATP [endoplasmic reticulum membrane] + phospholipid [endoplasmic reticulum membrane] → H+ [endoplasmic reticulum membrane] + phosphate [endoplasmic reticulum membrane] + phospholipid [Golgi membrane] + ADP [endoplasmic reticulum membrane]. Probable phospholipid-transporting ATPase DNF3 (EC 3.6.3.1) (Aminophospholipid translocase) (APT) (Phospholipid translocase) (PLT), encoded by ODQ72927.1 or ODQ74892.1 or ODQ72927.1 or ODQ74892.1 or ODQ75538.1. Included by getModelFromHomology
- Mg(2+) [cytoplasm] ⇌ Mg(2+) [mitochondrion]. Magnesium transporter MRS2, mitochondrial (RNA-splicing protein MRS2), encoded by ODQ74885.1. Included by getModelFromHomology
- ATP [cytoplasm] + H2O [cytoplasm] + Cu2(+) [cytoplasm] → ADP [cytoplasm] + H+ [cytoplasm] + phosphate [cytoplasm] + Cu2(+) [Golgi]. Copper-transporting ATPase (EC 3.6.3.54) (Cu(2+)-ATPase), encoded by ODQ71331.1. Included by getModelFromHomology
- ATP [mitochondrion] + H2O [mitochondrion] + porphyrin [mitochondrion] ⇌ ADP [mitochondrion] + H+ [mitochondrion] + phosphate [mitochondrion] + porphyrin [cytoplasm]. Iron-sulfur clusters transporter ATM1, mitochondrial, encoded by ODQ68824.1 or ODQ68962.1 or ODQ69724.1 or ODQ69775.1 or ODQ70328.1 or ODQ71200.1 or ODQ71422.1 or ODQ72091.1 or ODQ72155.1 or ODQ73035.1 or ODQ73236.1 or ODQ73944.1 or ODQ73974.1 or ODQ74142.1 or ODQ75369.1 or ODQ75385.1. Included by getModelFromHomology
- sulphite [cytoplasm] → sulphite [extracellular]. sulfite transport, encoded by ODQ75401.1. Identified from homology to Yarrowia lipolytica
- (S)-malate [extracellular] ⇌ (S)-malate [cytoplasm]. L-malate transport, encoded by ODQ74192.1 or ODQ75268.1 or ODQ74192.1 or ODQ75268.1. Identified from homology to Yarrowia lipolytica
- (S)-malate [cytoplasm] + phosphate [mitochondrion] → (S)-malate [mitochondrion] + phosphate [cytoplasm]. malate transport, encoded by ODQ72195.1. Included by getModelFromHomology
- (S)-malate [cytoplasm] + 2-oxoglutarate [mitochondrion] → (S)-malate [mitochondrion] + 2-oxoglutarate [cytoplasm]. oxoglutarate/malate exchange, encoded by ODQ73198.1 or ODQ76709.1. Included by getModelFromHomology
- 2-oxoadipic acid [mitochondrion] + 2-oxoglutarate [cytoplasm] ⇌ 2-oxoadipic acid [cytoplasm] + 2-oxoglutarate [mitochondrion]. 2-oxoadipate and 2-oxoglutarate transport, encoded by ODQ73198.1 or ODQ76709.1. Included by getModelFromHomology
- 2-oxoglutarate [cytoplasm] + citrate [mitochondrion] ⇌ 2-oxoglutarate [mitochondrion] + citrate [cytoplasm]. AKG transporter, mitochonrial, encoded by ODQ72519.1 or ODQ72519.1. Included by getModelFromHomology
- citrate [extracellular] ⇌ citrate [cytoplasm]. citrate transport, no gene assigned. Modeling reaction required for intercellular transport, gene unknown
- citrate [cytoplasm] + isocitrate [peroxisome] ⇌ citrate [peroxisome] + isocitrate [cytoplasm]. citrate/isocitrate antiport, no gene assigned. Modeling reaction required for intercellular transport, gene unknown
- (S)-malate [cytoplasm] + citrate [peroxisome] ⇌ (S)-malate [peroxisome] + citrate [cytoplasm]. citrate/malate antiport, no gene assigned. Modeling reaction required for intercellular transport, gene unknown
- (S)-malate [peroxisome] + oxaloacetate [cytoplasm] ⇌ (S)-malate [cytoplasm] + oxaloacetate [peroxisome]. malate/oxaloacetate shuttle, no gene assigned. Modeling reaction required for intercellular transport, gene unknown
- 2-oxoglutarate [cytoplasm] + (S)-malate [extracellular] ⇌ (S)-malate [cytoplasm] + 2-oxoglutarate [extracellular]. alpha-ketoglutarate/malate transporter, no gene assigned. Modeling reaction required for intercellular transport, gene unknown
- 2-oxoglutarate [extracellular] ⇌ 2-oxoglutarate [cytoplasm]. 2-oxoglutarate transport, no gene assigned. Modeling reaction required for intercellular transport, gene unknown
- 2-oxoglutarate [cytoplasm] ⇌ 2-oxoglutarate [nucleus]. 2-oxoglutarate transport, no gene assigned. Modeling reaction required for intercellular transport, gene unknown
- 2-oxoglutarate [cytoplasm] ⇌ 2-oxoglutarate [peroxisome]. AKG transporter, peroxisome, no gene assigned. Modeling reaction required for intercellular transport, gene unknown
- succinate [extracellular] ⇌ succinate [cytoplasm]. succinate transport, encoded by ODQ74192.1 or ODQ75268.1. Identified from homology to Yarrowia lipolytica
- phosphate [mitochondrion] + succinate [cytoplasm] → phosphate [cytoplasm] + succinate [mitochondrion]. succinate transport, encoded by ODQ72195.1. Included by getModelFromHomology
- fumarate [mitochondrion] + succinate [cytoplasm] → fumarate [cytoplasm] + succinate [mitochondrion]. succinate-fumarate transport, encoded by ODQ72907.1. Included by getModelFromHomology
- fumarate [extracellular] ⇌ fumarate [cytoplasm]. formate transport, no gene assigned. Modeling reaction required for intercellular transport, gene unknown
- (R)-mevalonate [extracellular] ⇌ (R)-mevalonate [cytoplasm]. (R)-mevalonate transport, no gene assigned. Modeling reaction required for intercellular transport, gene unknown
- (R,R)-2,3-butanediol [cytoplasm] ⇌ (R,R)-2,3-butanediol [extracellular]. (R,R)-butanediol transport, no gene assigned. Modeling reaction required for intercellular transport, gene unknown
- 3-hexaprenyl-4,5-dihydroxybenzoic acid [cytoplasm] ⇌ 3-hexaprenyl-4,5-dihydroxybenzoic acid [mitochondrion]. 3-hexaprenyl-4,5-dihydroxybenzoate transport, no gene assigned. Modeling reaction required for intercellular transport, gene unknown
- 5-formyltetrahydrofolic acid [extracellular] ⇌ 5-formyltetrahydrofolic acid [cytoplasm]. 5-formyltetrahydrofolic acid transport, no gene assigned. Modeling reaction required for intercellular transport, gene unknown
- ethyl acetate [cytoplasm] → ethyl acetate [extracellular]. acetic ester transport, no gene assigned. Modeling reaction required for intercellular transport, gene unknown
- ceramide-2' (C24) [endoplasmic reticulum] ⇌ ceramide-2' (C24) [Golgi]. ceramide-2' (sphinganine:n-C24:0OH) transport, no gene assigned. Modeling reaction required for intercellular transport, gene unknown
- ceramide-2' (C26) [endoplasmic reticulum] ⇌ ceramide-2' (C26) [Golgi]. ceramide-2' (sphinganine:n-C26:0OH) transport, no gene assigned. Modeling reaction required for intercellular transport, gene unknown
- ceramide-3 (C24) [endoplasmic reticulum] ⇌ ceramide-3 (C24) [Golgi]. ceramide-3 (Phytosphingosine:n-C24:0OH) transport, no gene assigned. Modeling reaction required for intercellular transport, gene unknown
- ceramide-3 (C26) [endoplasmic reticulum] ⇌ ceramide-3 (C26) [Golgi]. ceramide-3 (Phytosphingosine:n-C26:0OH) transport, no gene assigned. Modeling reaction required for intercellular transport, gene unknown
- ethanolamine [extracellular] ⇌ ethanolamine [cytoplasm]. ethanolamine transport, no gene assigned. Modeling reaction required for intercellular transport, gene unknown
- glycogen [cytoplasm] → glycogen [vacuole]. glycogen vacuolar 'transport' via autophagy, no gene assigned. Modeling reaction required for intercellular transport, gene unknown
- isoamyl acetate [cytoplasm] → isoamyl acetate [extracellular]. isoamyl acetate transport, no gene assigned. Modeling reaction required for intercellular transport, gene unknown
- isobutyl acetate [cytoplasm] → isobutyl acetate [extracellular]. isobutyl acetate transport, no gene assigned. Modeling reaction required for intercellular transport, gene unknown
- isopentenyl diphosphate [cytoplasm] ⇌ isopentenyl diphosphate [mitochondrion]. isopentenyl diphosphate transport, no gene assigned. Modeling reaction required for intercellular transport, gene unknown
- pentaprenyl diphosphate [cytoplasm] ⇌ pentaprenyl diphosphate [mitochondrion]. pentaprenyl diphosphate transport, no gene assigned. Modeling reaction required for intercellular transport, gene unknown
- taurine [cytoplasm] ⇌ taurine [extracellular]. taurine transport, no gene assigned. Modeling reaction required for intercellular transport, gene unknown
- (1->3)-beta-D-glucan [cell envelope] ⇌ (1->3)-beta-D-glucan [cytoplasm]. (1->3)-beta-D-glucan transport, no gene assigned. Modeling reaction required for intercellular transport, gene unknown
- myo-inositol 1,3,4,5,6-pentakisphosphate [cytoplasm] ⇌ myo-inositol 1,3,4,5,6-pentakisphosphate [nucleus]. 1D-myo-inositol 1,3,4,5,6-pentakisphosphate diffusion, no gene assigned. Modeling reaction required for intercellular transport, gene unknown
- 1D-myo-inositol 1-phosphate [endoplasmic reticulum] ⇌ 1D-myo-inositol 1-phosphate [cytoplasm]. 1D-myo-inositol 1-phosphate transport, no gene assigned. Modeling reaction required for intercellular transport, gene unknown
- 7-phospho-2-dehydro-3-deoxy-D-arabino-heptonic acid [cytoplasm] ⇌ 7-phospho-2-dehydro-3-deoxy-D-arabino-heptonic acid [mitochondrion]. 2-dehydro-3-deoxy-D-arabino-heptonate7-phohsphate transport, no gene assigned. Modeling reaction required for intercellular transport, gene unknown
- 2-dehydropantoate [cytoplasm] ⇌ 2-dehydropantoate [mitochondrion]. 2-dehydropantoate transport, no gene assigned. Modeling reaction required for intercellular transport, gene unknown
- 2-isopropylmalate [cytoplasm] ⇌ 2-isopropylmalate [extracellular]. 2-isopropylmalate transport, no gene assigned. Modeling reaction required for intercellular transport, gene unknown
- 2-isopropylmalate [cytoplasm] ⇌ 2-isopropylmalate [mitochondrion]. 2-isopropylmalate transport, no gene assigned. Modeling reaction required for intercellular transport, gene unknown
- 2-methylbutanol [cytoplasm] ⇌ 2-methylbutanol [extracellular]. 2-methyl-1-butanol transport, no gene assigned. Modeling reaction required for intercellular transport, gene unknown
- 2-methylbutanol [cytoplasm] ⇌ 2-methylbutanol [mitochondrion]. 2-methyl-1-butanol transport, no gene assigned. Modeling reaction required for intercellular transport, gene unknown
- 2-methylbutanal [cytoplasm] ⇌ 2-methylbutanal [extracellular]. 2-methylbutanal transport, no gene assigned. Modeling reaction required for intercellular transport, gene unknown
- 2-methylbutanal [cytoplasm] ⇌ 2-methylbutanal [mitochondrion]. 2-methylbutanal transport, no gene assigned. Modeling reaction required for intercellular transport, gene unknown
- isobutyraldehyde [cytoplasm] ⇌ isobutyraldehyde [extracellular]. 2-methylpropanal transport, no gene assigned. Modeling reaction required for intercellular transport, gene unknown
- isobutyraldehyde [cytoplasm] ⇌ isobutyraldehyde [mitochondrion]. 2-methylpropanal transport, no gene assigned. Modeling reaction required for intercellular transport, gene unknown
- 2-oxobutanoate [cytoplasm] ⇌ 2-oxobutanoate [mitochondrion]. 2-oxobutanoate transporter, no gene assigned. Modeling reaction required for intercellular transport, gene unknown
- 2-phenylethanol [extracellular] ⇌ 2-phenylethanol [cytoplasm]. 2-phenylethanol transport, no gene assigned. Modeling reaction required for intercellular transport, gene unknown
- 2-phenylethanol [mitochondrion] ⇌ 2-phenylethanol [cytoplasm]. 2-phenylethanol transport, no gene assigned. Modeling reaction required for intercellular transport, gene unknown
- (2S)-2-isopropyl-3-oxosuccinate [cytoplasm] ⇌ (2S)-2-isopropyl-3-oxosuccinate [mitochondrion]. 3-carboxy-4-methyl-2-oxopentanoate transport, no gene assigned. Modeling reaction required for intercellular transport, gene unknown
- (S)-3-methyl-2-oxopentanoate [extracellular] ⇌ (S)-3-methyl-2-oxopentanoate [cytoplasm]. 3-methyl-oxopentanoate trasport, no gene assigned. Modeling reaction required for intercellular transport, gene unknown
- (S)-3-methyl-2-oxopentanoate [cytoplasm] ⇌ (S)-3-methyl-2-oxopentanoate [mitochondrion]. 3-methyl-2-oxopentanoate transport, no gene assigned. Modeling reaction required for intercellular transport, gene unknown
- 3-methylbutanal [cytoplasm] ⇌ 3-methylbutanal [extracellular]. 3-methylbutanal transport, no gene assigned. Modeling reaction required for intercellular transport, gene unknown
- 3-methylbutanal [cytoplasm] ⇌ 3-methylbutanal [mitochondrion]. 3-methylbutanal transport, no gene assigned. Modeling reaction required for intercellular transport, gene unknown
- 3-hexaprenyl-4-hydroxybenzoic acid [cytoplasm] ⇌ 3-hexaprenyl-4-hydroxybenzoic acid [mitochondrion]. 3-octaprenyl-4-hydroxybenzoate transport, no gene assigned. Modeling reaction required for intercellular transport, gene unknown
- 4-aminobenzoate [cytoplasm] ⇌ 4-aminobenzoate [extracellular]. 4-aminobenzoate transport, no gene assigned. Modeling reaction required for intercellular transport, gene unknown
- 4-aminobenzoate [cytoplasm] ⇌ 4-aminobenzoate [mitochondrion]. 4-aminobenzoate transport, no gene assigned. Modeling reaction required for intercellular transport, gene unknown
- 4-hydroxy-2-oxoglutarate [cytoplasm] ⇌ 4-hydroxy-2-oxoglutarate [mitochondrion]. 4-hydroxy-2-oxoglutarate transport, no gene assigned. Modeling reaction required for intercellular transport, gene unknown
- 4-hydroxy-2-oxoglutarate [cytoplasm] ⇌ 4-hydroxy-2-oxoglutarate [peroxisome]. 4-hydroxy-2-oxoglutarate transport, no gene assigned. Modeling reaction required for intercellular transport, gene unknown
- 4-hydroxybenzoate [cytoplasm] ⇌ 4-hydroxybenzoate [mitochondrion]. 4-hydroxybenzoate transport, no gene assigned. Modeling reaction required for intercellular transport, gene unknown
- 5-aminolevulinate [cytoplasm] ⇌ 5-aminolevulinate [mitochondrion]. 5-aminolevulinate transport, no gene assigned. Modeling reaction required for intercellular transport, gene unknown
- 7,8-diaminononanoate [extracellular] ⇌ 7,8-diaminononanoate [cytoplasm]. 7,8-diaminononanoate transport, no gene assigned. Modeling reaction required for intercellular transport, gene unknown
- acetaldehyde [mitochondrion] ⇌ acetaldehyde [cytoplasm]. acetaldehyde transport, no gene assigned. Modeling reaction required for intercellular transport, gene unknown
- acetaldehyde [extracellular] ⇌ acetaldehyde [cytoplasm]. acetaldehyde transport, no gene assigned. Modeling reaction required for intercellular transport, gene unknown
- acetate [cytoplasm] ⇌ acetate [nucleus]. acetate transport, no gene assigned. Modeling reaction required for intercellular transport, gene unknown
- acetyl-CoA [cytoplasm] ⇌ acetyl-CoA [nucleus]. acetyl-CoA transport, no gene assigned. Modeling reaction required for intercellular transport, gene unknown
- O-acetylcarnitine [peroxisome] → O-acetylcarnitine [cytoplasm]. acetylcarnitine transport, no gene assigned. Modeling reaction required for intercellular transport, gene unknown
- ADP [cytoplasm] ⇌ ADP [nucleus]. ADP transport, no gene assigned. Modeling reaction required for intercellular transport, gene unknown
- ADP [cytoplasm] ⇌ ADP [endoplasmic reticulum]. ADP transport, no gene assigned. Modeling reaction required for intercellular transport, gene unknown
- AMP [nucleus] ⇌ AMP [cytoplasm]. AMP transport, no gene assigned. Modeling reaction required for intercellular transport, gene unknown
- ATP [cytoplasm] ⇌ ATP [nucleus]. ATP diffusion, no gene assigned. Modeling reaction required for intercellular transport, gene unknown
- ATP [cytoplasm] ⇌ ATP [endoplasmic reticulum]. ATP transport, no gene assigned. Modeling reaction required for intercellular transport, gene unknown
- bicarbonate [cytoplasm] ⇌ bicarbonate [nucleus]. bicarbonate transport, no gene assigned. Modeling reaction required for intercellular transport, gene unknown
- CDP [cytoplasm] ⇌ CDP [nucleus]. CDP transport, no gene assigned. Modeling reaction required for intercellular transport, gene unknown
- ceramide-1 (C24) [Golgi] ⇌ ceramide-1 (C24) [endoplasmic reticulum]. ceramide transport, no gene assigned. Modeling reaction required for intercellular transport, gene unknown
- ceramide-2 (C24) [Golgi] ⇌ ceramide-2 (C24) [endoplasmic reticulum]. ceramide transport, no gene assigned. Modeling reaction required for intercellular transport, gene unknown
- ceramide-4 (C24) [Golgi] ⇌ ceramide-4 (C24) [endoplasmic reticulum]. ceramide transport, no gene assigned. Modeling reaction required for intercellular transport, gene unknown
- ceramide-1 (C26) [Golgi] ⇌ ceramide-1 (C26) [endoplasmic reticulum]. ceramide transport, no gene assigned. Modeling reaction required for intercellular transport, gene unknown
- ceramide-2 (C26) [Golgi] ⇌ ceramide-2 (C26) [endoplasmic reticulum]. ceramide transport, no gene assigned. Modeling reaction required for intercellular transport, gene unknown
- ceramide-4 (C26) [Golgi] ⇌ ceramide-4 (C26) [endoplasmic reticulum]. ceramide transport, no gene assigned. Modeling reaction required for intercellular transport, gene unknown
- choline [cell envelope] ⇌ choline [cytoplasm]. choline transport, no gene assigned. Modeling reaction required for intercellular transport, gene unknown
- choline [cytoplasm] ⇌ choline [extracellular]. Protein PNS1 (pH nine-sensitive protein 1), encoded by ODQ70817.1. Included by getModelFromHomology
- CO2 [cytoplasm] ⇌ CO2 [endoplasmic reticulum]. CO2 transport, no gene assigned. Modeling reaction required for intercellular transport, gene unknown
- CO2 [nucleus] ⇌ CO2 [cytoplasm]. CO2 transport, no gene assigned. Modeling reaction required for intercellular transport, gene unknown
- CO2 [cytoplasm] ⇌ CO2 [peroxisome]. CO2 transport, no gene assigned. Modeling reaction required for intercellular transport, gene unknown
- CO2 [cytoplasm] ⇌ CO2 [mitochondrion]. CO2 transport, no gene assigned. Modeling reaction required for intercellular transport, gene unknown
- CO2 [cytoplasm] ⇌ CO2 [extracellular]. CO2 transport, no gene assigned. Modeling reaction required for intercellular transport, gene unknown
- CoA [cytoplasm] ⇌ CoA [endoplasmic reticulum]. coenzyme A transport, no gene assigned. Modeling reaction required for intercellular transport, gene unknown
- CoA [cytoplasm] ⇌ CoA [nucleus]. coenzyme A transport, no gene assigned. Modeling reaction required for intercellular transport, gene unknown
- CoA [peroxisome] ⇌ CoA [cytoplasm]. coenzyme A transport, no gene assigned. Modeling reaction required for intercellular transport, gene unknown
- D-arabinose [extracellular] ⇌ D-arabinose [cytoplasm]. D-arabinose transport, no gene assigned. Modeling reaction required for intercellular transport, gene unknown
- D-erythrose 4-phosphate [cytoplasm] ⇌ D-erythrose 4-phosphate [mitochondrion]. D-erythrose 4-phosphate transport, no gene assigned. Modeling reaction required for intercellular transport, gene unknown
- alpha-D-glucosamine 6-phosphate [extracellular] ⇌ alpha-D-glucosamine 6-phosphate [cytoplasm]. D-glucosamine 6-phosphate uniport, no gene assigned. Modeling reaction required for intercellular transport, gene unknown
- D-glucitol [extracellular] ⇌ D-glucitol [cytoplasm]. D-sorbitol transport, no gene assigned. Modeling reaction required for intercellular transport, gene unknown
- dADP [cytoplasm] ⇌ dADP [nucleus]. dADP transport, no gene assigned. Modeling reaction required for intercellular transport, gene unknown
- dCDP [cytoplasm] ⇌ dCDP [nucleus]. dCDP transport, no gene assigned. Modeling reaction required for intercellular transport, gene unknown
- deamido-NAD(+) [cytoplasm] ⇌ deamido-NAD(+) [nucleus]. deamino-NAD+ diffusion, no gene assigned. Modeling reaction required for intercellular transport, gene unknown
- 2'-deoxyadenosine [extracellular] → 2'-deoxyadenosine [cytoplasm]. deoxyadenosine transport, no gene assigned. Modeling reaction required for intercellular transport, gene unknown
- 2'-deoxyinosine [extracellular] → 2'-deoxyinosine [cytoplasm]. deoxyinosine transport, no gene assigned. Modeling reaction required for intercellular transport, gene unknown
- dGDP [cytoplasm] ⇌ dGDP [nucleus]. dGDP transport, no gene assigned. Modeling reaction required for intercellular transport, gene unknown
- 7,8-dihydroneopterin [cytoplasm] ⇌ 7,8-dihydroneopterin [mitochondrion]. dhnpt transport, no gene assigned. Modeling reaction required for intercellular transport, gene unknown
- dihydrofolic acid [cytoplasm] ⇌ dihydrofolic acid [mitochondrion]. dihydrofolate transport, no gene assigned. Modeling reaction required for intercellular transport, gene unknown
- 7,8-dihydropteroate [cytoplasm] ⇌ 7,8-dihydropteroate [mitochondrion]. dihydropteroate transport, no gene assigned. Modeling reaction required for intercellular transport, gene unknown
- dihydroxyacetone phosphate [mitochondrion] ⇌ dihydroxyacetone phosphate [cytoplasm]. dihydroxyacetone phosphate transport, no gene assigned. Modeling reaction required for intercellular transport, gene unknown
- dihydroxyacetone phosphate [cytoplasm] ⇌ dihydroxyacetone phosphate [endoplasmic reticulum membrane]. dihydroxyacetone phosphate transport, cytoplasm-ER membrane, no gene assigned. Modeling reaction required for intercellular transport, gene unknown
- dihydroxyacetone phosphate [cytoplasm] ⇌ dihydroxyacetone phosphate [lipid particle]. dihydroxyacetone phosphate transport, cytoplasm-lipid particle, no gene assigned. Modeling reaction required for intercellular transport, gene unknown
- diphosphate [cytoplasm] ⇌ diphosphate [peroxisome]. diphosphate transport, no gene assigned. Modeling reaction required for intercellular transport, gene unknown
- dolichyl phosphate [cytoplasm] ⇌ dolichyl phosphate [endoplasmic reticulum]. dolichol phosphate transport, no gene assigned. Modeling reaction required for intercellular transport, gene unknown
- dTTP [extracellular] ⇌ dTTP [cytoplasm]. dTTP uniport, no gene assigned. Modeling reaction required for intercellular transport, gene unknown
- dUDP [cytoplasm] ⇌ dUDP [nucleus]. dUDP diffusion, no gene assigned. Modeling reaction required for intercellular transport, gene unknown
- dUMP [cytoplasm] ⇌ dUMP [nucleus]. dUMP transport, no gene assigned. Modeling reaction required for intercellular transport, gene unknown
- ethanol [cytoplasm] ⇌ ethanol [extracellular]. ethanol transport, no gene assigned. Modeling reaction required for intercellular transport, gene unknown
- ethanol [cytoplasm] ⇌ ethanol [mitochondrion]. ethanol transport, mitochondrial, no gene assigned. Modeling reaction required for intercellular transport, gene unknown
- farnesyl diphosphate [cytoplasm] ⇌ farnesyl diphosphate [mitochondrion]. farnesyl diphosphate transport, no gene assigned. Modeling reaction required for intercellular transport, gene unknown
- formate [mitochondrion] → formate [cytoplasm]. formate transport, no gene assigned. Modeling reaction required for intercellular transport, gene unknown
- formate [extracellular] ⇌ formate [cytoplasm]. formate transport, no gene assigned. Modeling reaction required for intercellular transport, gene unknown
- GDP [Golgi] ⇌ GDP [cytoplasm]. GDP transport, no gene assigned. Modeling reaction required for intercellular transport, gene unknown
- GDP [cytoplasm] ⇌ GDP [nucleus]. GDP transport, no gene assigned. Modeling reaction required for intercellular transport, gene unknown
- glycerol 3-phosphate [cytoplasm] ⇌ glycerol 3-phosphate [mitochondrion]. glycerol-3-phosphate shuttle, no gene assigned. Modeling reaction required for intercellular transport, gene unknown
- glycerol 3-phosphate [mitochondrion] ⇌ glycerol 3-phosphate [mitochondrial membrane]. glycerol 3-phosphate transport, mitochondrion-mitochondrial membrane, no gene assigned. Modeling reaction required for intercellular transport, gene unknown
- glycolaldehyde [extracellular] ⇌ glycolaldehyde [cytoplasm]. glycoaldehyde transport, no gene assigned. Modeling reaction required for intercellular transport, gene unknown
- glycolaldehyde [cytoplasm] ⇌ glycolaldehyde [mitochondrion]. glycoaldehyde transport, no gene assigned. Modeling reaction required for intercellular transport, gene unknown
- glyoxylate [cytoplasm] ⇌ glyoxylate [extracellular]. glyoxylate transport, no gene assigned. Modeling reaction required for intercellular transport, gene unknown
- glyoxylate [cytoplasm] ⇌ glyoxylate [peroxisome]. glyoxylate transport, no gene assigned. Modeling reaction required for intercellular transport, gene unknown
- guanosine [extracellular] → guanosine [cytoplasm]. guanosine transport, no gene assigned. Modeling reaction required for intercellular transport, gene unknown
- guanosine [cytoplasm] → guanosine [mitochondrion]. guanosine transport, no gene assigned. Modeling reaction required for intercellular transport, gene unknown
- H+ [extracellular] → H+ [cytoplasm]. H+ diffusion, no gene assigned. Modeling reaction required for intercellular transport, gene unknown
- H+ [cytoplasm] ⇌ H+ [endoplasmic reticulum]. H+ diffusion, no gene assigned. Modeling reaction required for intercellular transport, gene unknown
- H+ [cytoplasm] ⇌ H+ [Golgi]. H+ diffusion, no gene assigned. Modeling reaction required for intercellular transport, gene unknown
- H+ [cytoplasm] ⇌ H+ [lipid particle]. H+ diffusion, no gene assigned. Modeling reaction required for intercellular transport, gene unknown
- H+ [cytoplasm] ⇌ H+ [nucleus]. H+ diffusion, no gene assigned. Modeling reaction required for intercellular transport, gene unknown
- H+ [cytoplasm] ⇌ H+ [peroxisome]. H+ diffusion, no gene assigned. Modeling reaction required for intercellular transport, gene unknown
- H+ [cytoplasm] ⇌ H+ [vacuole]. H+ diffusion, no gene assigned. Modeling reaction required for intercellular transport, gene unknown
- palmitate [extracellular] ⇌ palmitate [cytoplasm]. hexadecanoate (n-C16:0) transport, no gene assigned. Modeling reaction required for intercellular transport, gene unknown
- palmitate [cytoplasm] ⇌ palmitate [peroxisome]. fatty acid transport, no gene assigned. Modeling reaction required for intercellular transport, gene unknown
- palmitate [cytoplasm] ⇌ palmitate [endoplasmic reticulum membrane]. palmitate transport, cytoplasm-ER membrane, no gene assigned. Modeling reaction required for intercellular transport, gene unknown
- palmitate [cytoplasm] ⇌ palmitate [lipid particle]. hexadecanoate (n-C16:0) transport, cytoplasm-lipid particle, no gene assigned. Modeling reaction required for intercellular transport, gene unknown
- palmitate [cell envelope] ⇌ palmitate [cytoplasm]. palmitate transport, cell envelope-cytoplasm, no gene assigned. Modeling reaction required for intercellular transport, gene unknown

Subsystem: Transport